# Ubiquinone and other terpenoid-quinone biosynthesis - Bacillus sp. Man122
KEGG pathway bacm00130
Organism: Bacillus sp. Man122 (Prokaryotes > Bacteria > Bacilli > Bacillus)
Genes are placed on KEGG's reference pathway by orthology. The organism may not use every step.
Only part of this genome's gene assignments is listed here.
Class: Metabolism > Metabolism of cofactors and vitamins

Reactions:
- (1R,6R)-6-Hydroxy-2-succinylcyclohexa-2,4-diene-1-carboxylate => 2-Succinylbenzoate. 2-Succinylbenzoate + H2O <=> (1R,6R)-6-Hydroxy-2-succinylcyclohexa-2,4-diene-1-carboxylate (R04031, EC 4.2.1.113). Catalysed by o-succinylbenzoate synthase: menC (MAK48_15745).

Modules complete in this genome:
- Menaquinone biosynthesis, chorismate (+ polyprenyl-PP) => menaquinol (M00116)
